One subsystem of Path2Models BMID000000142069, a genome-scale metabolic model of Mycobacterium indicus pranii MTCC 9506: 4 reactions and 2 genes.
The model assigns no subsystems; reactions are grouped by the KEGG pathway of their KEGG reaction, so a group may be only a fragment of its pathway. Arrows are two-way because the pipeline did not curate directions.

reaction | equation | compartment | EC | gene rule | PMID
Donor:hydrogen-peroxide oxidoreductase | 4-hydroxycinnamyl alcohol <-> p-hydroxyphenyl lignin | intracellular | 1.11.1.21, 1.11.1.7 | MIP_03589 | -
Donor:hydrogen-peroxide oxidoreductase | coniferol <-> guaiacyl lignin | intracellular | 1.11.1.21, 1.11.1.7 | MIP_03589 | -
Donor:hydrogen-peroxide oxidoreductase | sinapyl alcohol <-> syringal lignin | intracellular | 1.11.1.21, 1.11.1.7 | MIP_03589 | -
beta-D-Glucosyl-2-coumarinate glucohydrolase | H2O + cis-beta-D-glucosyl-2-hydroxycinnamate <-> cis-2-coumarate + D-glucopyranose | intracellular | 3.2.1.21 | MIP_07436 | -

Genes: MIP_03589, MIP_07436

Subsystem: Phenylpropanoid biosynthesis